# Phosphatidylethanolamine Biosynthesis PE(20:4(8Z,11Z,14Z,17Z)/22:0) (SMP0015597, PW016469)

Organism: Homo sapiens
Category: Metabolite Pathway / Metabolic

## Summary
Phosphatidylethanolamines (PE) are a class of phospholipids that incorporate a phosphoric acid headgroup into a diacylglycerol backbone. They are the second most abundant phospholipid in eukaryotic cell membranes, and contrary to phosphatidylcholine, it is concentrated with phosphatidylserine in the cell membrane's inner leaflet. In Homo sapiens, there exist two phosphatidylethanolamine biosynthesis pathways. In the visualization, all enzymes that are dark green in colour are membrane-localized. The first pathway synthesizes phosphatidylethanolamine from ethanolamine via the Kennedy pathway. First, the cytosol-localized enzyme choline/ethanolamine kinase catalyzes the conversion of choline into phosphocholine. Second, choline-phosphate cytidylyltransferase, localized to the endoplasmic reticulum membrane, catalyzes the conversion of phosphocholine to CDP-choline. Last, choline/ethanolaminephosphotransferase catalyzes phosphatidylcholine biosynthesis from CDP-choline. It requires either magnesium or manganese ions as cofactors. Phosphatidylethanolamine is also synthesized from phosphatidylserine at the mitochondrial inner membrane by phosphatidylserine decarboxylase. Phosphatidylserine, itself, is synthesized using a base-exchange reaction with phosphatidylcholine. This reaction is catalyzed by phosphatidylserine synthase which is located in the endoplasmic reticulum membrane.

## Reactions and transport
1. Ethanolamine + Adenosine triphosphate => Adenosine diphosphate + Hydrogen Ion + O-Phosphoethanolamine; enzyme: Choline kinase alpha (CHKA); EC 2.7.1.82
2. Cytidine triphosphate + O-Phosphoethanolamine => CDP-Ethanolamine + Pyrophosphate; enzyme: Ethanolamine-phosphate cytidylyltransferase (PCYT2); EC 2.7.7.14
3. CDP-Ethanolamine + DG(20:4(8Z,11Z,14Z,17Z)/22:0/0:0) => Cytidine monophosphate + PE(20:4(8Z,11Z,14Z,17Z)/22:0); enzyme: Choline/ethanolaminephosphotransferase 1 (CEPT1)
4. L-Serine + PC(20:4(8Z,11Z,14Z,17Z)/22:0) => Choline + PS(20:4(8Z,11Z,14Z,17Z)/22:0); enzyme: Phosphatidylserine synthase 1 (PTDSS1); EC 2.7.8.-
5. PS(20:4(8Z,11Z,14Z,17Z)/22:0) => Carbon dioxide + PE(20:4(8Z,11Z,14Z,17Z)/22:0); enzyme: Phosphatidylserine decarboxylase proenzyme (PISD)

## Linked pathways
Phosphatidylcholine Biosynthesis via PC(20:4(8Z,11Z,14Z,17Z)/22:0)

## Proteins
Phosphatidylserine synthase 1 (PTDSS1, P48651); Phosphatidylserine decarboxylase proenzyme (PISD, Q9UG56); Ethanolamine-phosphate cytidylyltransferase (PCYT2, Q99447); Choline/ethanolaminephosphotransferase 1 (CEPT1, Q9Y6K0); Choline kinase alpha (CHKA, P35790)

## Metabolites
Adenosine diphosphate; Adenosine triphosphate; CDP-Ethanolamine; Carbon dioxide; Choline; Cytidine monophosphate; Cytidine triphosphate; DG(20:4(8Z,11Z,14Z,17Z)/22:0/0:0); Ethanolamine; Hydrogen Ion; L-Serine; O-Phosphoethanolamine; PC(20:4(8Z,11Z,14Z,17Z)/22:0); PE(20:4(8Z,11Z,14Z,17Z)/22:0); PS(20:4(8Z,11Z,14Z,17Z)/22:0); Pyrophosphate

## References
PMID 22791820, PMID 10893425, PMID 19915674, PMID 1618328, PMID 16554811, PMID 15489334, PMID 9083101, PMID 14702039